Beta-alanine metabolism in Staphylococcus epidermidis VCU065
Subsystem of AGORA2 Staphylococcus epidermidis VCU065, a genome-scale metabolic model of Staphylococcus epidermidis VCU065, version 2.01. It holds 8 reactions and 15 genes.

- 4-Aminobutanal + H2O + NAD+ → 4-Aminobutanoate + 2 H+ + NADH in the cytosol. Aminobutyraldehyde Dehydrogenase (EC 1.2.1.-, 1.2.1.19, 1.2.1.3), encoded by (SEVCU065_RS08085 or EQW00_RS04705 or WP_002456688.1 or EQW00_RS04095 or WP_001831598.1 or SEVCU065_RS03415) or (EQW00_RS07295 or SEVCU065_RS06445).
- 4-Aminobutanal + H2O + NADP+ ⇌ 4-Aminobutanoate + 2 H+ + NADPH in the cytosol. 4-Aminobutyraldehyde:nad[c]+ oxidoreductase (EC 1.2.1.3), encoded by EQW00_RS04705 or SEVCU065_RS08085 or WP_001831598.1 or SEVCU065_RS03415 or EQW00_RS04095 or WP_002456688.1.
- L-aspartate + H+ → beta-alanine + CO2 in the cytosol. Aspartate 1-Decarboxylase (EC 4.1.1.11, 4.1.1.15), encoded by 904324.3.1998.peg.
- beta-alanine + Pyruvate ⇌ L-alanine + 3-oxopropanoate in the cytosol. B-alanine-pyruvate aminotransferase (EC 2.6.1.18), encoded by dat.
- beta-Alanopine + H2O + NAD+ ⇌ beta-alanine + H+ + NADH + Pyruvate in the cytosol. N-(D-1-carboxyethyl)-beta-alanine:NAD+ oxidoreductase(beta-alanine-forming), encoded by SEVCU065_RS07060.
- H2O + N-Acetyl-beta-alanine ⇌ Acetate + beta-alanine in the cytosol. N-Acetyl-beta-alanine amidohydrolase, encoded by nagA or SEVCU065_RS02750.
- beta-Alanyl-CoA ⇌ H+ + Ammonium + acryloyl-CoA(4-) in the cytosol. beta-Alanyl-CoA cmmonia-lyase, encoded by WP_001831901.1 or SEVCU065_RS02215.
- beta-Aminopropion aldehyde + H2O + NAD+ → beta-alanine + 2 H+ + NADH in the cytosol. Beta-Aminopropion Aldehyde:NAD+ Oxidoreductase, encoded by SEVCU065_RS03415 or WP_001831598.1 or WP_002456688.1 or EQW00_RS04095 or EQW00_RS04705 or SEVCU065_RS08085.

Genes: SEVCU065_RS08085, EQW00_RS04705, WP_002456688.1, EQW00_RS04095, WP_001831598.1, SEVCU065_RS03415, EQW00_RS07295, SEVCU065_RS06445, dat, 904324.3.1998.peg, WP_001831901.1, SEVCU065_RS02215, SEVCU065_RS07060, nagA, SEVCU065_RS02750